Model Exported from COBRA Toolbox (emilpaulitz/PCM): Oxidative phosphate pentose cycle
Organism: an organism or community that the file does not name
22 reactions and 10 genes.

1. D-ribose-5-phosphate aldose-ketose-isomerase (R01056), EC 5.3.1.6
   D-Ribose 5-phosphate + 0.000129957 prot_G00932 → Ribulose 5-phosphate  (chloroplast)
   Genes: ATJea_3G13920

2. D-ribose-5-phosphate aldose-ketose-isomerase (reversible) (R01056_REV), EC 5.3.1.6
   Ribulose 5-phosphate + 0.00196447 prot_G00932 → D-Ribose 5-phosphate  (chloroplast)
   Genes: ATJea_3G13920

3. D-sedoheptulose-7-phosphate:thiamin diphosphate glycolaldehydetransferase (reversible) (R06863_REV_EXP_1), EC 2.2.1.1
   D-Ribose 5-phosphate + alpha,beta-Dihydroxyethyl-TPP + 0.173234 prot_G00635 → ThPP, Thiamine pyrophosphate + 2 H+, proton + Sedoheptulose 7-phosphate  (chloroplast)
   Genes: ATJea_2G44300

4. D-xylulose-5-phosphate:thiamin diphosphate glycolaldehydetransferase; (R06861_EXP_1), EC 2.2.1.1
   ThPP, Thiamine pyrophosphate + 2 H+, proton + Xylulose 5-phosphate + 0.173234 prot_G00635 → Glyceraldehyde 3-phosphate + alpha,beta-Dihydroxyethyl-TPP  (chloroplast)
   Genes: ATJea_2G44300

5. D-xylulose-5-phosphate:thiamin diphosphate glycolaldehydetransferase; (reversible) (R06861_REV_EXP_1), EC 2.2.1.1
   Glyceraldehyde 3-phosphate + alpha,beta-Dihydroxyethyl-TPP + 0.173234 prot_G00635 → ThPP, Thiamine pyrophosphate + 2 H+, proton + Xylulose 5-phosphate  (chloroplast)
   Genes: ATJea_2G44300

6. D-xylulose-5-phosphate:thiamin diphosphate glycolaldehydetransferase; (R06861_EXP_2), EC 2.2.1.1
   ThPP, Thiamine pyrophosphate + 2 H+, proton + Xylulose 5-phosphate + 0.173354 prot_G00886 → Glyceraldehyde 3-phosphate + alpha,beta-Dihydroxyethyl-TPP  (chloroplast)
   Genes: ATJea_3G55870

7. D-xylulose-5-phosphate:thiamin diphosphate glycolaldehydetransferase; (reversible) (R06861_REV_EXP_2), EC 2.2.1.1
   Glyceraldehyde 3-phosphate + alpha,beta-Dihydroxyethyl-TPP + 0.173354 prot_G00886 → ThPP, Thiamine pyrophosphate + 2 H+, proton + Xylulose 5-phosphate  (chloroplast)
   Genes: ATJea_3G55870

8. D-sedoheptulose-7-phosphate:thiamin diphosphate glycolaldehydetransferase (R06863_EXP_1), EC 2.2.1.1
   ThPP, Thiamine pyrophosphate + 2 H+, proton + Sedoheptulose 7-phosphate + 0.173234 prot_G00635 → D-Ribose 5-phosphate + alpha,beta-Dihydroxyethyl-TPP  (chloroplast)
   Genes: ATJea_2G44300

9. D-sedoheptulose-7-phosphate:thiamin diphosphate glycolaldehydetransferase (reversible) (R06863_REV_EXP_2), EC 2.2.1.1
   D-Ribose 5-phosphate + alpha,beta-Dihydroxyethyl-TPP + 0.173354 prot_G00886 → ThPP, Thiamine pyrophosphate + 2 H+, proton + Sedoheptulose 7-phosphate  (chloroplast)
   Genes: ATJea_3G55870

10. D-sedoheptulose-7-phosphate:thiamin diphosphate glycolaldehydetransferase (R06863_EXP_2), EC 2.2.1.1
   ThPP, Thiamine pyrophosphate + 2 H+, proton + Sedoheptulose 7-phosphate + 0.173354 prot_G00886 → D-Ribose 5-phosphate + alpha,beta-Dihydroxyethyl-TPP  (chloroplast)
   Genes: ATJea_3G55870

11. alpha-D-Glucose 6-phosphate ketol-isomerase (reversible) (R02739_REV), EC 5.3.1.9, 5.1.3.15
   2 H+, proton + beta-D-glucose 6-phosphate + 0.0348543 prot_G01153 → alpha-D-Glucose 6-phosphate  (chloroplast)
   Genes: ATJea_4G31440

12. alpha-D-Glucose 6-phosphate ketol-isomerase (R02739), EC 5.3.1.9, 5.1.3.15
   alpha-D-Glucose 6-phosphate + 0.00797179 prot_G01153 → 2 H+, proton + beta-D-glucose 6-phosphate  (chloroplast)
   Genes: ATJea_4G31440

13. sedoheptulose-7-phosphate:D-glyceraldehyde-3-phosphate glyceronetransferase (R08575), EC 2.2.1.2
   2 H+, proton + Glyceraldehyde 3-phosphate + Sedoheptulose 7-phosphate + 0.849979 prot_G01231 → D-Fructose 6-phosphate + Erythrose 4-phosphate  (chloroplast)
   Genes: ATJea_5G21320

14. alpha-D-Glucose 6-phosphate ketol-isomerase (reversible) (R02740_REV), EC 5.3.1.9
   D-Fructose 6-phosphate + 0.0239154 prot_G01153 → alpha-D-Glucose 6-phosphate  (chloroplast)
   Genes: ATJea_4G31440

15. alpha-D-Glucose 6-phosphate ketol-isomerase (R02740), EC 5.3.1.9
   alpha-D-Glucose 6-phosphate + 0.00466817 prot_G01153 → D-Fructose 6-phosphate  (chloroplast)
   Genes: ATJea_4G31440

16. sedoheptulose-7-phosphate:D-glyceraldehyde-3-phosphate glyceronetransferase (reversible) (R08575_REV), EC 2.2.1.2
   D-Fructose 6-phosphate + Erythrose 4-phosphate + 0.495503 prot_G01231 → 2 H+, proton + Glyceraldehyde 3-phosphate + Sedoheptulose 7-phosphate  (chloroplast)
   Genes: ATJea_5G21320

17. beta-D-glucose-6-phosphate:NADP+ 1-oxoreductase (R02736_EXP_1), EC 1.1.1.49
   NADP+ + beta-D-glucose 6-phosphate + 0.00204767 prot_G00048 → NADPH + H+, proton + Glucono-delta-lactone-6-phosphate  (chloroplast)
   Genes: ATJea_1G18220

18. beta-D-glucose-6-phosphate:NADP+ 1-oxoreductase (R02736_EXP_2), EC 1.1.1.49
   NADP+ + beta-D-glucose 6-phosphate + 0.00196267 prot_G00400 → NADPH + H+, proton + Glucono-delta-lactone-6-phosphate  (chloroplast)
   Genes: ATJea_1G32500

19. beta-D-glucose-6-phosphate:NADP+ 1-oxoreductase (R02736_EXP_3), EC 1.1.1.49
   NADP+ + beta-D-glucose 6-phosphate + 0.00195719 prot_G01325 → NADPH + H+, proton + Glucono-delta-lactone-6-phosphate  (chloroplast)
   Genes: ATJea_5G21030

20. beta-D-glucose-6-phosphate:NADP+ 1-oxoreductase (R02736_EXP_4), EC 1.1.1.49
   NADP+ + beta-D-glucose 6-phosphate + 0.00191 prot_G01311 → NADPH + H+, proton + Glucono-delta-lactone-6-phosphate  (chloroplast)
   Genes: ATJea_5G36120

21. D-Ribulose-5-phosphate 3-epimerase (reversible) (R01529_REV), EC 5.1.3.1
   Xylulose 5-phosphate + 0.000975235 prot_G01526 → Ribulose 5-phosphate  (chloroplast)
   Genes: ATJea_5G60170

22. D-Ribulose-5-phosphate 3-epimerase (R01529), EC 5.1.3.1
   Ribulose 5-phosphate + 0.000975235 prot_G01526 → Xylulose 5-phosphate  (chloroplast)
   Genes: ATJea_5G60170

Genes: ATJea_3G13920, ATJea_5G60170, ATJea_1G18220, ATJea_1G32500, ATJea_5G21030, ATJea_5G36120, ATJea_4G31440, ATJea_2G44300, ATJea_3G55870, ATJea_5G21320